PWY-8328 in Phycisphaera mikurensis
Subsystem of Phycisphaera-mikurensis (paromita98/RECONSTRUCTION-OF-GENOME-SCALE-METABOLIC-MODEL), a genome-scale metabolic model of Phycisphaera mikurensis. It holds 3 reactions and 1 gene.

1. Acetate:CoA ligase (AMP-forming), EC 6.2.1.1
   ATP + CoA + Acetate => H+ + AMP + PPi + Acetyl-CoA  (cytosol)
   Genes: NC_017080_1_2663486_2665486
   KEGG R00235; MetaNetX MNXR95413

2. ATP:acetate adenylyltransferase, EC 6.2.1.1
   ATP + Acetate => PPi + Acetyl adenylate  (cytosol)
   Genes: NC_017080_1_2663486_2665486
   KEGG R00316; MetaNetX MNXR105307

3. acetyl adenylate:CoA acetyltransferase, EC 6.2.1.1
   CoA + Acetyl adenylate => H+ + AMP + Acetyl-CoA  (cytosol)
   Genes: NC_017080_1_2663486_2665486
   KEGG R00236; MetaNetX MNXR105304